One subsystem of AGORA 1.03 Campylobacter lari RM2100, a genome-scale metabolic model of Campylobacter lari RM2100: 4 reactions and 3 genes.

1. Dimethylallyltranstransferase, EC 2.5.1.1
   Dimethylallyl diphosphate + Isopentenyl diphosphate → Geranyl diphosphate + Diphosphate  (cytosol)
   Genes: (g.726.peg.1297 or g.726.peg.444) and (g.726.peg.1297 or g.726.peg.444) and (g.726.peg.444 or g.726.peg.1297) and unknown gene

2. Geranyltranstransferase, EC 2.5.1.10
   Geranyl diphosphate + Isopentenyl diphosphate → Farnesyl diphosphate + Diphosphate  (cytosol)
   Genes: ((g.726.peg.1297 or g.726.peg.444) and (g.726.peg.444 or g.726.peg.1297) and unknown gene and (g.726.peg.1297 or g.726.peg.444)) or (g.726.peg.1297 or g.726.peg.444)

3. Farnesyltranstransferase, EC 2.5.1.29
   Farnesyl diphosphate + Isopentenyl diphosphate → 2-trans,6-trans,10-trans-geranylgeranyl diphosphate(3-) + Diphosphate  (cytosol)
   Genes: g.726.peg.1297 or g.726.peg.444

4. Farnesyltranstransferase (Trans, Trans, Cis-Geranylgeranyl Diphosphate-Generating), EC 2.5.1.-
   Farnesyl diphosphate + Isopentenyl diphosphate → Diphosphate + trans,trans,cis-Geranylgeranyl diphosphate  (cytosol)
   Genes: g.726.peg.1355

Subsystem: Cholesterol metabolism